oleate biosynthesis IV (anaerobic) in Turicibacter sanguinis
Subsystem of Generated by homology with MetaCyc database (JunGeng/Microbiota-D3), a genome-scale metabolic model of Turicibacter sanguinis. It holds 6 reactions and 2 genes.

reaction | equation | compartment | EC | gene rule | PMID
(5Z)-3-oxo-tetradec-5-enoyl-[acyl-carrier-protein] synthase | 3Z-dodec-3-enoyl-ACPs + Malonyl-acyl-carrierprotein- + H+ -> 5Z-3-oxo-tetradec-5-enoyl-ACPs + Acyl carrier protein + CO2 | system | 2.3.1.179, 2.3.1.41 | WP_055277317.1 | 11566998
(2E,5Z)-tetradeca-2,5-dienoyl-[acp] reductase | 2E-5Z-tetradeca-2-5-dienoyl-ACPs + NADH + H+ -> 5Z-tetradec-5-enoyl-ACPs + NAD+ | system | 1.3.1.9 | WP_055277313.1 | -
(7Z)-3-oxo-hexadec-7-enoyl-[acp] synthase | 5Z-tetradec-5-enoyl-ACPs + Malonyl-acyl-carrierprotein- + H+ -> 7Z-3-oxo-hexadec-7-enoyl-ACPs + Acyl carrier protein + CO2 | system | 2.3.1.179, 2.3.1.41 | WP_055277317.1 | 11566998
(2E,7Z)-hexadeca-2,7-dienoyl-[acp] | 2E-7Z-hexadeca-2-7-dienoyl-ACPs + NADH + H+ -> 7Z-hexadec-7-enoyl-ACPs + NAD+ | system | 1.3.1.9 | WP_055277313.1 | -
(9Z)-3-oxo-octadec-9-enoyl-[acp] synthase | 7Z-hexadec-7-enoyl-ACPs + Malonyl-acyl-carrierprotein- + H+ -> 9Z-3-oxo-octadec-9-enoyl-ACPs + Acyl carrier protein + CO2 | system | 2.3.1.179, 2.3.1.41 | WP_055277317.1 | 11566998
(2E,9Z)-octadeca-2,9-dienoyl-[acp] reductase | 2E-9Z-octadeca-2-9-dienoyl-ACPs + NADH + H+ -> NAD+ + O-(S-(9Z)-octadecenoylpantetheine-4'-phosphoryl)-L-serine residue | system | 1.3.1.9 | WP_055277313.1 | -

Genes: WP_055277317.1, WP_055277313.1